# Peptidoglycan biosynthesis - Enterobacter sp. Crenshaw
KEGG pathway entc00550
Organism: Enterobacter sp. Crenshaw (Prokaryotes > Bacteria > Enterobacteria > Enterobacter)
Derived from the reference map by orthology, which does not show that the pathway is active here.
Only part of this genome's gene assignments is listed here.
Class: Metabolism > Glycan biosynthesis and metabolism

Peptidoglycan is a macromolecule made of long aminosugar strands cross-linked by short peptides. It forms the cell wall in bacteria surrounding the cytoplasmic membrane. The glycan strands are typically comprised of repeating N-acetylglucosamine (GlcNAc) and N-acetylmuramic acid (MurNAc) disaccharides. Each MurNAc is linked to a peptide of three to five amino acid residues. Disaccharide subunits are first assembled on the cytoplasmic side of the bacterial membrane on a polyisoprenoid anchor (lipid I and II). Polymerization of disaccharide subunits by transglycosylases and cross-linking of glycan strands by transpeptidases occur on the other side of the membrane. Bacterial cell wall biosynthesis inhibitors form a major class of antibiotics.

## Reactions
  UDP-N-acetyl-alpha-D-glucosamine => UDP-N-acetyl-3-(1-carboxyvinyl)-D-glucosamine. Phosphoenolpyruvate + UDP-N-acetyl-alpha-D-glucosamine <=> UDP-N-acetyl-3-(1-carboxyvinyl)-D-glucosamine + Orthophosphate (R00660, EC 2.5.1.7). Catalysed by UDP-N-acetylglucosamine 1-carboxyvinyltransferase: murA (NWV12_19510).
  UDP-N-acetylmuramoyl-L-alanine => UDP-N-acetylmuramoyl-L-alanyl-D-glutamate. ATP + UDP-N-acetylmuramoyl-L-alanine + D-Glutamate <=> ADP + Orthophosphate + UDP-N-acetylmuramoyl-L-alanyl-D-glutamate (R02783, EC 6.3.2.9). Catalysed by UDP-N-acetylmuramoylalanine--D-glutamate ligase: murD (NWV12_03405).
  UDP-N-acetylmuramoyl-L-alanyl-gamma-D-glutamyl-L-lysine + D-Alanyl-D-alanine => UDPMurNAc(oyl-L-Ala-D-gamma-Glu-L-Lys-D-Ala-D-Ala). ATP + UDP-N-acetylmuramoyl-L-alanyl-gamma-D-glutamyl-L-lysine + D-Alanyl-D-alanine <=> ADP + Orthophosphate + UDPMurNAc(oyl-L-Ala-D-gamma-Glu-L-Lys-D-Ala-D-Ala) (R04573, EC 6.3.2.10). Catalysed by UDP-N-acetylmuramoyl-tripeptide--D-alanyl-D-alanine ligase: murF (NWV12_03395).
  UDPMurNAc(oyl-L-Ala-D-gamma-Glu-L-Lys-D-Ala-D-Ala) + di-trans,poly-cis-Undecaprenyl phosphate => MurAc(oyl-L-Ala-D-gamma-Glu-L-Lys-D-Ala-D-Ala)-diphospho-undecaprenol. UDPMurNAc(oyl-L-Ala-D-gamma-Glu-L-Lys-D-Ala-D-Ala) + di-trans,poly-cis-Undecaprenyl phosphate <=> UMP + MurAc(oyl-L-Ala-D-gamma-Glu-L-Lys-D-Ala-D-Ala)-diphospho-undecaprenol (R05629, EC 2.7.8.13). Catalysed by phospho-N-acetylmuramoyl-pentapeptide-transferase: mraY (NWV12_03400).
  MurAc(oyl-L-Ala-D-gamma-Glu-L-Lys-D-Ala-D-Ala)-diphospho-undecaprenol => Undecaprenyl-diphospho-N-acetylmuramoyl-(N-acetylglucosamine)-L-alanyl-gamma-D-glutamyl-L-lysyl-D-alanyl-D-alanine. MurAc(oyl-L-Ala-D-gamma-Glu-L-Lys-D-Ala-D-Ala)-diphospho-undecaprenol + UDP-N-acetyl-alpha-D-glucosamine <=> Undecaprenyl-diphospho-N-acetylmuramoyl-(N-acetylglucosamine)-L-alanyl-gamma-D-glutamyl-L-lysyl-D-alanyl-D-alanine + UDP (R05662, EC 2.4.1.227). Catalysed by UDP-N-acetylglucosamine--N-acetylmuramyl-(pentapeptide) pyrophosphoryl-undecaprenol N-acetylglucosamine transferase: murG (NWV12_03415).
  UDP-N-acetylmuramoyl-L-alanyl-D-glutamate => UDP-N-acetylmuramoyl-L-alanyl-gamma-D-glutamyl-meso-2,6-diaminopimelate. ATP + UDP-N-acetylmuramoyl-L-alanyl-D-glutamate + meso-2,6-Diaminoheptanedioate <=> ADP + Orthophosphate + UDP-N-acetylmuramoyl-L-alanyl-gamma-D-glutamyl-meso-2,6-diaminopimelate (R02788, EC 6.3.2.13). Catalysed by UDP-N-acetylmuramoyl-L-alanyl-D-glutamate--2,6-diaminopimelate ligase: murE (NWV12_03390).
  UDP-N-acetylmuramoyl-L-alanyl-gamma-D-glutamyl-meso-2,6-diaminopimelate + D-Alanyl-D-alanine => UDP-N-acetylmuramoyl-L-alanyl-D-glutamyl-6-carboxy-L-lysyl-D-alanyl-D-alanine. ATP + UDP-N-acetylmuramoyl-L-alanyl-gamma-D-glutamyl-meso-2,6-diaminopimelate + D-Alanyl-D-alanine <=> ADP + Orthophosphate + UDP-N-acetylmuramoyl-L-alanyl-D-glutamyl-6-carboxy-L-lysyl-D-alanyl-D-alanine (R04617, EC 6.3.2.10). Catalysed by UDP-N-acetylmuramoyl-tripeptide--D-alanyl-D-alanine ligase: murF.
  UDP-N-acetylmuramoyl-L-alanyl-D-glutamyl-6-carboxy-L-lysyl-D-alanyl-D-alanine + di-trans,poly-cis-Undecaprenyl phosphate => Undecaprenyl-diphospho-N-acetylmuramoyl-L-alanyl-D-glutamyl-meso-2,6-diaminopimeloyl-D-alanyl-D-alanine. UDP-N-acetylmuramoyl-L-alanyl-D-glutamyl-6-carboxy-L-lysyl-D-alanyl-D-alanine + di-trans,poly-cis-Undecaprenyl phosphate <=> UMP + Undecaprenyl-diphospho-N-acetylmuramoyl-L-alanyl-D-glutamyl-meso-2,6-diaminopimeloyl-D-alanyl-D-alanine (R05630, EC 2.7.8.13). Catalysed by phospho-N-acetylmuramoyl-pentapeptide-transferase: mraY.
  Undecaprenyl-diphospho-N-acetylmuramoyl-L-alanyl-D-glutamyl-meso-2,6-diaminopimeloyl-D-alanyl-D-alanine => Undecaprenyl-diphospho-N-acetylmuramoyl-(N-acetylglucosamine)-L-alanyl-D-glutamyl-meso-2,6-diaminopimeloyl-D-alanyl-D-alanine. Undecaprenyl-diphospho-N-acetylmuramoyl-L-alanyl-D-glutamyl-meso-2,6-diaminopimeloyl-D-alanyl-D-alanine + UDP-N-acetyl-alpha-D-glucosamine <=> Undecaprenyl-diphospho-N-acetylmuramoyl-(N-acetylglucosamine)-L-alanyl-D-glutamyl-meso-2,6-diaminopimeloyl-D-alanyl-D-alanine + UDP (R05032, EC 2.4.1.227). Catalysed by UDP-N-acetylglucosamine--N-acetylmuramyl-(pentapeptide) pyrophosphoryl-undecaprenol N-acetylglucosamine transferase: murG.
  trans,trans-Farnesyl diphosphate => di-trans,poly-cis-Undecaprenyl diphosphate. trans,trans-Farnesyl diphosphate + 8 Isopentenyl diphosphate <=> di-trans,poly-cis-Undecaprenyl diphosphate + 8 Diphosphate (R06447, EC 2.5.1.31). Catalysed by undecaprenyl diphosphate synthase: ispU (NWV12_03795).
  di-trans,poly-cis-Undecaprenyl diphosphate => di-trans,poly-cis-Undecaprenyl phosphate. di-trans,poly-cis-Undecaprenyl diphosphate + H2O <=> di-trans,poly-cis-Undecaprenyl phosphate + Orthophosphate (R05627, EC 3.6.1.27). Catalysed by undecaprenyl-diphosphatase: bacA (NWV12_18805); undecaprenyl-diphosphatase: ybjG (NWV12_06690).

## Other genes on the map
  ftsW (NWV12_03410): peptidoglycan glycosyltransferase [K03588; EC 2.4.99.28]
  mtgA (NWV12_19600): peptidoglycan glycosyltransferase [K03814; EC 2.4.99.28]
  mrcB (NWV12_03680): penicillin-binding protein 1B [K05365; EC 2.4.99.28, 3.4.16.4]
  mrcA (NWV12_20385): penicillin-binding protein 1A [K05366; EC 2.4.99.28, 3.4.16.4]
  pbpC (NWV12_16375): penicillin-binding protein 1C [K05367; EC 2.4.99.28]
  mrdA (NWV12_05775): penicillin-binding protein 2 [K05515; EC 3.4.16.4]
  mrdB (NWV12_05770): peptidoglycan glycosyltransferase [K05837; EC 2.4.99.28]
  dacA (NWV12_05760): serine-type D-Ala-D-Ala carboxypeptidase (penicillin-binding protein 5/6) [K07258; EC 3.4.16.4]
  dacC (NWV12_06680): serine-type D-Ala-D-Ala carboxypeptidase (penicillin-binding protein 5/6) [K07258; EC 3.4.16.4]
  dacD (NWV12_14320): serine-type D-Ala-D-Ala carboxypeptidase (penicillin-binding protein 5/6) [K07258; EC 3.4.16.4]
